One subsystem of Model Exported from COBRA Toolbox (emilpaulitz/PCM), a genome-scale metabolic model of an organism or community that the file does not name: 3 reactions and 6 genes.

1. O-succinyl-L-homoserine succinate-lyase (adding cysteine), EC 2.5.1.48
   Cysteine + O-Succinyl-L-homoserine ⇌ Cystathionine + Succinate  (chloroplast)
   Note: Imported from aragem model, gpr from Uniprot

2. L-cystathionine L-homocysteine-lyase (deaminating; pyruvate-forming), EC 4.4.1.13
   H2O, water + Cystathionine → Ammonia + Pyruvate + Homocysteine  (chloroplast)
   Genes: lcl_OU466861.1_prot_CAH2063892.1_483

3. L-serine hydro-lyase (adding homocysteine; L-cystathionine-forming), EC 4.2.1.22
   Serine + Homocysteine ⇌ H2O, water + Cystathionine  (chloroplast)
   Genes: GRMZM2G569855_T02.CDS or GRMZM2G155323_T02.CDS or GRMZM2G082185_T01.CDS or GRMZM2G569855_T01.CDS or GRMZM2G155323_T01.CDS
   Note: Evidence and GPR from Uniprot or BRENDA

Genes: lcl_OU466861.1_prot_CAH2063892.1_483, GRMZM2G569855_T02.CDS, GRMZM2G155323_T02.CDS, GRMZM2G082185_T01.CDS, GRMZM2G569855_T01.CDS, GRMZM2G155323_T01.CDS

Subsystem: MetaCyc:homocysteine and cysteine interconversion